One subsystem of tarmodelspmobe2 (hongzhonglu/AlphaGEM), a genome-scale metabolic model of an organism or community that the file does not name: 40 reactions.

1. phosphatidate (1-16:0, 2-16:1) transport, ER membrane-vacuolar membrane
   phosphatidate (1-16:0, 2-16:1) [erm] <-> phosphatidate (1-16:0, 2-16:1) [vm]

2. phosphatidate (1-16:1, 2-16:1) transport, ER membrane-vacuolar membrane
   phosphatidate (1-16:1, 2-16:1) [erm] <-> phosphatidate (1-16:1, 2-16:1) [vm]

3. phosphatidate (1-18:0, 2-16:1) transport, ER membrane-vacuolar membrane
   phosphatidate (1-18:0, 2-16:1) [erm] <-> phosphatidate (1-18:0, 2-16:1) [vm]

4. phosphatidate (1-18:1, 2-16:1) transport, ER membrane-vacuolar membrane
   phosphatidate (1-18:1, 2-16:1) [erm] <-> phosphatidate (1-18:1, 2-16:1) [vm]

5. phosphatidate (1-16:0, 2-18:1) transport, ER membrane-vacuolar membrane
   phosphatidate (1-16:0, 2-18:1) [erm] <-> phosphatidate (1-16:0, 2-18:1) [vm]

6. phosphatidate (1-16:1, 2-18:1) transport, ER membrane-vacuolar membrane
   phosphatidate (1-16:1, 2-18:1) [erm] <-> phosphatidate (1-16:1, 2-18:1) [vm]

7. phosphatidate (1-18:0, 2-18:1) transport, ER membrane-vacuolar membrane
   phosphatidate (1-18:0, 2-18:1) [erm] <-> phosphatidate (1-18:0, 2-18:1) [vm]

8. phosphatidate (1-18:1, 2-18:1) transport, ER membrane-vacuolar membrane
   phosphatidate (1-18:1, 2-18:1) [erm] <-> phosphatidate (1-18:1, 2-18:1) [vm]

9. 1-phosphatidyl-1D-myo-inositol (1-16:0, 2-16:1) transport, ER membrane-vacuolar membrane
   1-phosphatidyl-1D-myo-inositol (1-16:0, 2-16:1) [erm] <-> 1-phosphatidyl-1D-myo-inositol (1-16:0, 2-16:1) [vm]

10. 1-phosphatidyl-1D-myo-inositol (1-16:1, 2-16:1) transport, ER membrane-vacuolar membrane
   1-phosphatidyl-1D-myo-inositol (1-16:1, 2-16:1) [erm] <-> 1-phosphatidyl-1D-myo-inositol (1-16:1, 2-16:1) [vm]

11. 1-phosphatidyl-1D-myo-inositol (1-18:0, 2-16:1) transport, ER membrane-vacuolar membrane
   1-phosphatidyl-1D-myo-inositol (1-18:0, 2-16:1) [erm] <-> 1-phosphatidyl-1D-myo-inositol (1-18:0, 2-16:1) [vm]

12. 1-phosphatidyl-1D-myo-inositol (1-18:1, 2-16:1) transport, ER membrane-vacuolar membrane
   1-phosphatidyl-1D-myo-inositol (1-18:1, 2-16:1) [erm] <-> 1-phosphatidyl-1D-myo-inositol (1-18:1, 2-16:1) [vm]

13. 1-phosphatidyl-1D-myo-inositol (1-16:0, 2-18:1) transport, ER membrane-vacuolar membrane
   1-phosphatidyl-1D-myo-inositol (1-16:0, 2-18:1) [erm] <-> 1-phosphatidyl-1D-myo-inositol (1-16:0, 2-18:1) [vm]

14. 1-phosphatidyl-1D-myo-inositol (1-16:1, 2-18:1) transport, ER membrane-vacuolar membrane
   1-phosphatidyl-1D-myo-inositol (1-16:1, 2-18:1) [erm] <-> 1-phosphatidyl-1D-myo-inositol (1-16:1, 2-18:1) [vm]

15. 1-phosphatidyl-1D-myo-inositol (1-18:0, 2-18:1) transport, ER membrane-vacuolar membrane
   1-phosphatidyl-1D-myo-inositol (1-18:0, 2-18:1) [erm] <-> 1-phosphatidyl-1D-myo-inositol (1-18:0, 2-18:1) [vm]

16. 1-phosphatidyl-1D-myo-inositol (1-18:1, 2-18:1) transport, ER membrane-vacuolar membrane
   1-phosphatidyl-1D-myo-inositol (1-18:1, 2-18:1) [erm] <-> 1-phosphatidyl-1D-myo-inositol (1-18:1, 2-18:1) [vm]

17. phosphatidyl-L-serine (1-16:0, 2-16:1) transport, ER membrane-vacuolar membrane
   phosphatidyl-L-serine (1-16:0, 2-16:1) [erm] <-> phosphatidyl-L-serine (1-16:0, 2-16:1) [vm]

18. phosphatidyl-L-serine (1-16:1, 2-16:1) transport, ER membrane-vacuolar membrane
   phosphatidyl-L-serine (1-16:1, 2-16:1) [erm] <-> phosphatidyl-L-serine (1-16:1, 2-16:1) [vm]

19. phosphatidyl-L-serine (1-18:0, 2-16:1) transport, ER membrane-vacuolar membrane
   phosphatidyl-L-serine (1-18:0, 2-16:1) [erm] <-> phosphatidyl-L-serine (1-18:0, 2-16:1) [vm]

20. phosphatidyl-L-serine (1-18:1, 2-16:1) transport, ER membrane-vacuolar membrane
   phosphatidyl-L-serine (1-18:1, 2-16:1) [erm] <-> phosphatidyl-L-serine (1-18:1, 2-16:1) [vm]

21. phosphatidyl-L-serine (1-16:0, 2-18:1) transport, ER membrane-vacuolar membrane
   phosphatidyl-L-serine (1-16:0, 2-18:1) [erm] <-> phosphatidyl-L-serine (1-16:0, 2-18:1) [vm]

22. phosphatidyl-L-serine (1-16:1, 2-18:1) transport, ER membrane-vacuolar membrane
   phosphatidyl-L-serine (1-16:1, 2-18:1) [erm] <-> phosphatidyl-L-serine (1-16:1, 2-18:1) [vm]

23. phosphatidyl-L-serine (1-18:0, 2-18:1) transport, ER membrane-vacuolar membrane
   phosphatidyl-L-serine (1-18:0, 2-18:1) [erm] <-> phosphatidyl-L-serine (1-18:0, 2-18:1) [vm]

24. phosphatidyl-L-serine (1-18:1, 2-18:1) transport, ER membrane-vacuolar membrane
   phosphatidyl-L-serine (1-18:1, 2-18:1) [erm] <-> phosphatidyl-L-serine (1-18:1, 2-18:1) [vm]

25. phosphatidylethanolamine (1-16:0, 2-16:1) transport, vacuolar membrane-ER membrane
   phosphatidylethanolamine (1-16:0, 2-16:1) [vm] <-> phosphatidylethanolamine (1-16:0, 2-16:1) [erm]

26. phosphatidylethanolamine (1-16:1, 2-16:1) transport, vacuolar membrane-ER membrane
   phosphatidylethanolamine (1-16:1, 2-16:1) [vm] <-> phosphatidylethanolamine (1-16:1, 2-16:1) [erm]

27. phosphatidylethanolamine (1-18:0, 2-16:1) transport, vacuolar membrane-ER membrane
   phosphatidylethanolamine (1-18:0, 2-16:1) [vm] <-> phosphatidylethanolamine (1-18:0, 2-16:1) [erm]

28. phosphatidylethanolamine (1-18:1, 2-16:1) transport, vacuolar membrane-ER membrane
   phosphatidylethanolamine (1-18:1, 2-16:1) [vm] <-> phosphatidylethanolamine (1-18:1, 2-16:1) [erm]

29. phosphatidylethanolamine (1-16:0, 2-18:1) transport, vacuolar membrane-ER membrane
   phosphatidylethanolamine (1-16:0, 2-18:1) [vm] <-> phosphatidylethanolamine (1-16:0, 2-18:1) [erm]

30. phosphatidylethanolamine (1-16:1, 2-18:1) transport, vacuolar membrane-ER membrane
   phosphatidylethanolamine (1-16:1, 2-18:1) [vm] <-> phosphatidylethanolamine (1-16:1, 2-18:1) [erm]

31. phosphatidylethanolamine (1-18:0, 2-18:1) transport, vacuolar membrane-ER membrane
   phosphatidylethanolamine (1-18:0, 2-18:1) [vm] <-> phosphatidylethanolamine (1-18:0, 2-18:1) [erm]

32. phosphatidylethanolamine (1-18:1, 2-18:1) transport, vacuolar membrane-ER membrane
   phosphatidylethanolamine (1-18:1, 2-18:1) [vm] <-> phosphatidylethanolamine (1-18:1, 2-18:1) [erm]

33. 1-phosphatidyl-1D-myo-inositol 3-phosphate (1-16:0, 2-16:1) transport, vacuolar membrane-ER membrane
   1-phosphatidyl-1D-myo-inositol 3-phosphate (1-16:0, 2-16:1) [vm] <-> 1-phosphatidyl-1D-myo-inositol 3-phosphate (1-16:0, 2-16:1) [erm]

34. 1-phosphatidyl-1D-myo-inositol 3-phosphate (1-16:1, 2-16:1) transport, vacuolar membrane-ER membrane
   1-phosphatidyl-1D-myo-inositol 3-phosphate (1-16:1, 2-16:1) [vm] <-> 1-phosphatidyl-1D-myo-inositol 3-phosphate (1-16:1, 2-16:1) [erm]

35. 1-phosphatidyl-1D-myo-inositol 3-phosphate (1-18:0, 2-16:1) transport, vacuolar membrane-ER membrane
   1-phosphatidyl-1D-myo-inositol 3-phosphate (1-18:0, 2-16:1) [vm] <-> 1-phosphatidyl-1D-myo-inositol 3-phosphate (1-18:0, 2-16:1) [erm]

36. 1-phosphatidyl-1D-myo-inositol 3-phosphate (1-18:1, 2-16:1) transport, vacuolar membrane-ER membrane
   1-phosphatidyl-1D-myo-inositol 3-phosphate (1-18:1, 2-16:1) [vm] <-> 1-phosphatidyl-1D-myo-inositol 3-phosphate (1-18:1, 2-16:1) [erm]

37. 1-phosphatidyl-1D-myo-inositol 3-phosphate (1-16:0, 2-18:1) transport, vacuolar membrane-ER membrane
   1-phosphatidyl-1D-myo-inositol 3-phosphate (1-16:0, 2-18:1) [vm] <-> 1-phosphatidyl-1D-myo-inositol 3-phosphate (1-16:0, 2-18:1) [erm]

38. 1-phosphatidyl-1D-myo-inositol 3-phosphate (1-16:1, 2-18:1) transport, vacuolar membrane-ER membrane
   1-phosphatidyl-1D-myo-inositol 3-phosphate (1-16:1, 2-18:1) [vm] <-> 1-phosphatidyl-1D-myo-inositol 3-phosphate (1-16:1, 2-18:1) [erm]

39. 1-phosphatidyl-1D-myo-inositol 3-phosphate (1-18:0, 2-18:1) transport, vacuolar membrane-ER membrane
   1-phosphatidyl-1D-myo-inositol 3-phosphate (1-18:0, 2-18:1) [vm] <-> 1-phosphatidyl-1D-myo-inositol 3-phosphate (1-18:0, 2-18:1) [erm]

40. 1-phosphatidyl-1D-myo-inositol 3-phosphate (1-18:1, 2-18:1) transport, vacuolar membrane-ER membrane
   1-phosphatidyl-1D-myo-inositol 3-phosphate (1-18:1, 2-18:1) [vm] <-> 1-phosphatidyl-1D-myo-inositol 3-phosphate (1-18:1, 2-18:1) [erm]

Subsystem: Transport [erm, vm]